# Aminoacyl-tRNA biosynthesis - Corynebacterium diphtheriae NCTC 13129
KEGG pathway cdi00970
Organism: Corynebacterium diphtheriae NCTC 13129 (Prokaryotes > Bacteria > Actinomycetota > Corynebacterium)
Derived from the reference map by orthology, which does not show that the pathway is active here.
Class: Genetic Information Processing > Translation

## Reactions
L-Tyrosine => L-Tyrosyl-tRNA(Tyr). ATP + L-Tyrosine + tRNA(Tyr) <=> AMP + Diphosphate + L-Tyrosyl-tRNA(Tyr) (R02918, EC 6.1.1.1). Catalysed by tyrosyl-tRNA synthetase: tyrS (DIP1176).
L-Alanine => L-Alanyl-tRNA. ATP + L-Alanine + tRNA(Ala) <=> AMP + Diphosphate + L-Alanyl-tRNA (R03038, EC 6.1.1.7). Catalysed by alanyl-tRNA synthetase: alaS (DIP1350).
L-Arginine => L-Arginyl-tRNA(Arg). ATP + L-Arginine + tRNA(Arg) <=> AMP + Diphosphate + L-Arginyl-tRNA(Arg) (R03646, EC 6.1.1.19). Catalysed by arginyl-tRNA synthetase: argS (DIP1034).
L-Asparaginyl-tRNA(Asn) => L-Aspartyl-tRNA(Asn). L-Asparaginyl-tRNA(Asn) + L-Glutamate + Orthophosphate + ADP <=> L-Aspartyl-tRNA(Asn) + L-Glutamine + ATP + H2O (R04212, EC 6.3.5.6). Catalysed by aspartyl-tRNA(Asn)/glutamyl-tRNA(Gln) amidotransferase subunit A: gatA (DIP1080); aspartyl-tRNA(Asn)/glutamyl-tRNA(Gln) amidotransferase subunit B: gatB (DIP1089); aspartyl-tRNA(Asn)/glutamyl-tRNA(Gln) amidotransferase subunit C: gatC (DIP1079).
L-Cysteine => L-Cysteinyl-tRNA(Cys). ATP + L-Cysteine + tRNA(Cys) <=> AMP + Diphosphate + L-Cysteinyl-tRNA(Cys) (R03650, EC 6.1.1.16). Catalysed by cysteinyl-tRNA synthetase: cysS1 (DIP1971).
Glutaminyl-tRNA => L-Glutamyl-tRNA(Gln). Glutaminyl-tRNA + L-Glutamate + Orthophosphate + ADP <=> L-Glutamyl-tRNA(Gln) + L-Glutamine + ATP + H2O (R03905, EC 6.3.5.7). Catalysed by aspartyl-tRNA(Asn)/glutamyl-tRNA(Gln) amidotransferase subunit A: gatA; aspartyl-tRNA(Asn)/glutamyl-tRNA(Gln) amidotransferase subunit B: gatB; aspartyl-tRNA(Asn)/glutamyl-tRNA(Gln) amidotransferase subunit C: gatC.
Glycine => Glycyl-tRNA(Gly). ATP + Glycine + tRNA(Gly) <=> AMP + Diphosphate + Glycyl-tRNA(Gly) (R03654, EC 6.1.1.14). Catalysed by glycyl-tRNA synthetase: glyS (DIP1708).
L-Histidine => L-Histidyl-tRNA(His). ATP + L-Histidine + tRNA(His) <=> AMP + Diphosphate + L-Histidyl-tRNA(His) (R03655, EC 6.1.1.21). Catalysed by histidyl-tRNA synthetase: hisS (DIP1360).
L-Isoleucine => L-Isoleucyl-tRNA(Ile). ATP + L-Isoleucine + tRNA(Ile) <=> AMP + Diphosphate + L-Isoleucyl-tRNA(Ile) (R03656, EC 6.1.1.5). Catalysed by isoleucyl-tRNA synthetase: ileS (DIP1589).
L-Leucine => L-Leucyl-tRNA. ATP + L-Leucine + tRNA(Leu) <=> AMP + Diphosphate + L-Leucyl-tRNA (R03657, EC 6.1.1.4). Catalysed by leucyl-tRNA synthetase: leuS (DIP2320).
L-Lysine => L-Lysyl-tRNA. ATP + L-Lysine + tRNA(Lys) <=> AMP + Diphosphate + L-Lysyl-tRNA (R03658, EC 6.1.1.6). Catalysed by lysyl-tRNA synthetase, class II: lysU (DIP1987), DIP2138.
L-Methionine => L-Methionyl-tRNA. ATP + L-Methionine + tRNA(Met) <=> AMP + Diphosphate + L-Methionyl-tRNA (R03659, EC 6.1.1.10). Catalysed by methionyl-tRNA synthetase: metG (DIP0872).
L-Methionyl-tRNA + 10-Formyltetrahydrofolate <=> Tetrahydrofolate + N-Formylmethionyl-tRNA (R03940, EC 2.1.2.9). Catalysed by methionyl-tRNA formyltransferase: fmt (DIP1322).
L-Phenylalanine => L-Phenylalanyl-tRNA(Phe). ATP + L-Phenylalanine + tRNA(Phe) <=> AMP + Diphosphate + L-Phenylalanyl-tRNA(Phe) (R03660, EC 6.1.1.20). Catalysed by phenylalanyl-tRNA synthetase alpha chain: pheS (DIP1165); phenylalanyl-tRNA synthetase beta chain: pheT (DIP1166).
L-Proline => L-Prolyl-tRNA(Pro). ATP + L-Proline + tRNA(Pro) <=> AMP + Diphosphate + L-Prolyl-tRNA(Pro) (R03661, EC 6.1.1.15). Catalysed by prolyl-tRNA synthetase: proS (DIP1482).
L-Serine => L-Seryl-tRNA(Ser). ATP + L-Serine + tRNA(Ser) <=> AMP + Diphosphate + L-Seryl-tRNA(Ser) (R03662, EC 6.1.1.11). Catalysed by seryl-tRNA synthetase: serS (DIP2240).
L-Threonine => L-Threonyl-tRNA(Thr). ATP + L-Threonine + tRNA(Thr) <=> AMP + Diphosphate + L-Threonyl-tRNA(Thr) (R03663, EC 6.1.1.3). Catalysed by threonyl-tRNA synthetase: thrS (DIP1388).
L-Tryptophan => L-Tryptophanyl-tRNA(Trp). ATP + L-Tryptophan + tRNA(Trp) <=> AMP + Diphosphate + L-Tryptophanyl-tRNA(Trp) (R03664, EC 6.1.1.2). Catalysed by tryptophanyl-tRNA synthetase: trpS (DIP0635).
L-Valine => L-Valyl-tRNA(Val). ATP + L-Valine + tRNA(Val) <=> AMP + Diphosphate + L-Valyl-tRNA(Val) (R03665, EC 6.1.1.9). Catalysed by valyl-tRNA synthetase: valS (DIP1786).
L-Aspartate => L-Aspartyl-tRNA(Asp). tRNA(Asp) + L-Aspartate + ATP <=> L-Aspartyl-tRNA(Asp) + Diphosphate + AMP (R05577, EC 6.1.1.12). Catalysed by aspartyl-tRNA synthetase: aspS (DIP1353).
L-Glutamate => L-Glutamyl-tRNA(Glu). tRNA(Glu) + L-Glutamate + ATP <=> L-Glutamyl-tRNA(Glu) + Diphosphate + AMP (R05578, EC 6.1.1.17). Catalysed by glutamyl-tRNA synthetase: DIP0252, gltX (DIP1115).
L-Serine => L-Seryl-tRNA(Sec). ATP + L-Serine + tRNA(Sec) <=> AMP + Diphosphate + L-Seryl-tRNA(Sec) (R08218, EC 6.1.1.11). Catalysed by seryl-tRNA synthetase: serS.

## Other genes on the map
tRNA-Ala (tRNA-Ala-1): tRNA-Ala [K14218]
tRNA-Ala (tRNA-Ala-3): tRNA-Ala [K14218]
tRNA-Ala (tRNA-Ala-2): tRNA-Ala [K14218]
tRNA-Ala (tRNA-Ala-4): tRNA-Ala [K14218]
tRNA-Arg (tRNA-Arg-4): tRNA-Arg [K14219]
tRNA-Arg (tRNA-Arg-1): tRNA-Arg [K14219]
tRNA-Arg (tRNA-Arg-2): tRNA-Arg [K14219]
tRNA-Arg (tRNA-Arg-5): tRNA-Arg [K14219]
tRNA-Arg (tRNA-Arg-6): tRNA-Arg [K14219]
tRNA-Arg (tRNA-Arg-3): tRNA-Arg [K14219]
tRNA-Asn: tRNA-Asn [K14220]
tRNA-Asp (tRNA-Asp-1): tRNA-Asp [K14221]
tRNA-Asp (tRNA-Asp-2): tRNA-Asp [K14221]
tRNA-Cys: tRNA-Cys [K14222]
tRNA-Gln (tRNA-Gln-2): tRNA-Gln [K14223]
tRNA-Gln (tRNA-Gln-1): tRNA-Gln [K14223]
tRNA-Glu (tRNA-Glu-1): tRNA-Glu [K14224]
tRNA-Glu (tRNA-Glu-2): tRNA-Glu [K14224]
tRNA-Glu (tRNA-Glu-3): tRNA-Glu [K14224]
tRNA-Gly (tRNA-Gly-1): tRNA-Gly [K14225]
tRNA-Gly (tRNA-Gly-2): tRNA-Gly [K14225]
tRNA-Gly (tRNA-Gly-3): tRNA-Gly [K14225]
tRNA-Gly (tRNA-Gly-4): tRNA-Gly [K14225]
tRNA-Gly (tRNA-Gly-5): tRNA-Gly [K14225]
tRNA-His: tRNA-His [K14226]
tRNA-Ile (tRNA-Ile-1): tRNA-Ile [K14227]
tRNA-Ile (tRNA-Ile-2): tRNA-Ile [K14227]
tRNA-Leu (tRNA-Leu-5): tRNA-Leu [K14228]
tRNA-Leu (tRNA-Leu-3): tRNA-Leu [K14228]
tRNA-Leu (tRNA-Leu-1): tRNA-Leu [K14228]
tRNA-Leu (tRNA-Leu-2): tRNA-Leu [K14228]
tRNA-Leu (tRNA-Leu-4): tRNA-Leu [K14228]
tRNA-Lys (tRNA-Lys-1): tRNA-Lys [K14229]
tRNA-Lys (tRNA-Lys-2): tRNA-Lys [K14229]
tRNA-Met (tRNA-Met-1): tRNA-Met [K14230]
tRNA-Met (tRNA-Met-2): tRNA-Met [K14230]
tRNA-Met (tRNA-Met-3): tRNA-Met [K14230]
tRNA-Phe: tRNA-Phe [K14231]
tRNA-Pro (tRNA-Pro-3): tRNA-Pro [K14232]
tRNA-Pro (tRNA-Pro-2): tRNA-Pro [K14232]
tRNA-Pro (tRNA-Pro-1): tRNA-Pro [K14232]
tRNA-Ser (tRNA-Ser-1): tRNA-Ser [K14233]
tRNA-Ser (tRNA-Ser-3): tRNA-Ser [K14233]
tRNA-Ser (tRNA-Ser-2): tRNA-Ser [K14233]
tRNA-Ser (tRNA-Ser-4): tRNA-Ser [K14233]
tRNA-Thr (tRNA-Thr-2): tRNA-Thr [K14234]
tRNA-Thr (tRNA-Thr-1): tRNA-Thr [K14234]
tRNA-Thr (tRNA-Thr-3): tRNA-Thr [K14234]
tRNA-Trp: tRNA-Trp [K14235]
tRNA-Tyr: tRNA-Tyr [K14236]
tRNA-Val (tRNA-Val-2): tRNA-Val [K14237]
tRNA-Val (tRNA-Val-3): tRNA-Val [K14237]
tRNA-Val (tRNA-Val-1): tRNA-Val [K14237]
tRNA-Val (tRNA-Val-4): tRNA-Val [K14237]

## Compounds on the reference map, across all species
L-Glutamate; Glycine; L-Alanine; L-Lysine; L-Aspartate; L-Arginine; L-Glutamine; L-Serine; L-Methionine; L-Tryptophan; L-Phenylalanine; L-Tyrosine; L-Cysteine; Tetrahydrofolate; L-Leucine; L-Histidine; L-Proline; L-Asparagine; L-Valine; L-Threonine; 10-Formyltetrahydrofolate; L-Isoleucine; L-Alanyl-tRNA; O-Phospho-L-serine; L-Lysyl-tRNA; L-Leucyl-tRNA; L-Arginyl-tRNA(Arg); Glutaminyl-tRNA; Glycyl-tRNA(Gly); L-Methionyl-tRNA; L-Seryl-tRNA(Ser); L-Valyl-tRNA(Val); L-Prolyl-tRNA(Pro); L-Tyrosyl-tRNA(Tyr); L-Aspartyl-tRNA(Asp); L-Glutamyl-tRNA(Glu); L-Histidyl-tRNA(His); L-Threonyl-tRNA(Thr); L-Cysteinyl-tRNA(Cys); L-Isoleucyl-tRNA(Ile); N-Formylmethionyl-tRNA; L-Asparaginyl-tRNA(Asn); L-Phenylalanyl-tRNA(Phe); L-Tryptophanyl-tRNA(Trp); L-Glutamyl-tRNA(Gln); L-Aspartyl-tRNA(Asn); L-Seryl-tRNA(Sec); L-Selenocysteinyl-tRNA(Sec); L-Pyrrolysine; O-Phosphoseryl-tRNA(Sec); O-Phosphoseryl-tRNA(Cys); L-Pyrrolysyl-tRNA(Pyl)

## Related pathways
Alanine, aspartate and glutamate metabolism; Glycine, serine and threonine metabolism; Cysteine and methionine metabolism; Valine, leucine and isoleucine biosynthesis; Lysine biosynthesis; Arginine and proline metabolism; Histidine metabolism; Tryptophan metabolism; Phenylalanine, tyrosine and tryptophan biosynthesis
